B22L (wtscott31/megasphaera-mjr8396c-gem): ARGSYN-SUCC-PWY
Organism: an organism or community that the file does not name
5 reactions and 5 genes.

reaction | equation | compartment | EC | gene rule | PMID
rxn00414_c0: hydrogen-carbonate:L-glutamine amido-ligase (ADP-forming, carbamate-phosphorylating) | H2O + 2 ATP + L-Glutamine + H2CO3 => Phosphate + 2 H+ + 2 ADP + L-Glutamate + Carbamoylphosphate | cytosol | 6.3.5.5 | NZ_CP007443_1_556 and NZ_CP007443_1_557 | -
rxn02944_c0: N2-succinyl-L-ornithine:2-oxoglutarate 5-aminotransferase | 2-Oxoglutarate + N2-Succinyl-L-ornithine <=> L-Glutamate + N-Succinyl-L-glutamate 5-semialdehyde | cytosol | 2.6.1.81 | NZ_CP007443_1_997 | -
rxn01434_c0: L-Citrulline:L-aspartate ligase (AMP-forming) | ATP + L-Aspartate + Citrulline => PPi + 2 H+ + AMP + L-Argininosuccinate | cytosol | 6.3.4.5 | NZ_CP007443_1_994 | -
rxn00802_c0: 2-(Nomega-L-arginino)succinate arginine-lyase (fumarate-forming) | L-Argininosuccinate <=> Fumarate + L-Arginine | cytosol | 4.3.2.1 | NZ_CP007443_1_993 | -
rxn07456_c0: rxn07456 | 2 ATP + NH3 + H2CO3 => Phosphate + 2 H+ + 2 ADP + Carbamoylphosphate | cytosol | 6.3.5.5 | NZ_CP007443_1_556 and NZ_CP007443_1_557 | -